Cardiolipin Biosynthesis CL(20:2(11Z,14Z)/16:1(9Z)/20:2(11Z,14Z)/22:6(4Z,7Z,10Z,13Z,16Z,19Z)) (SMP0220917)

Organism: Homo sapiens
Category: Metabolite Pathway / Metabolic

Description:
Cardiolipin (CL) is an important component of the inner mitochondrial membrane where it constitutes about 20% of the total lipid composition. It is essential for the optimal function of numerous enzymes that are involved in mitochondrial energy metabolism (Wikipedia). Cardiolipin biosynthesis occurs mainly in the mitochondria, but there also exists an alternative synthesis route for CDP-diacylglycerol that takes place in the endoplasmic reticulum. This second route may supplement this pathway. All membrane-localized enzymes are coloured dark green in the image. First, dihydroxyacetone phosphate (or glycerone phosphate) from glycolysis is used by the cytosolic enzyme glycerol-3-phosphate dehydrogenase [NAD(+)] to synthesize sn-glycerol 3-phosphate. Second, the mitochondrial outer membrane enzyme glycerol-3-phosphate acyltransferase esterifies an acyl-group to the sn-1 position of sn-glycerol 3-phosphate to form 1-acyl-sn-glycerol 3-phosphate (lysophosphatidic acid or LPA). Third, the enzyme 1-acyl-sn-glycerol-3-phosphate acyltransferase converts LPA into phosphatidic acid (PA or 1,2-diacyl-sn-glycerol 3-phosphate) by esterifying an acyl-group to the sn-2 position of the glycerol backbone. PA is then transferred to the inner mitochondrial membrane to continue cardiolipin synthesis. Fourth, magnesium-dependent phosphatidate cytidylyltransferase catalyzes the conversion of PA into CDP-diacylglycerol. Fifth, CDP-diacylglycerol--glycerol-3-phosphate 3-phosphatidyltransferase synthesizes phosphatidylglycerophosphate (PGP). Sixth, phosphatidylglycerophosphatase and protein-tyrosine phosphatase dephosphorylates PGP to form phosphatidylglycerol (PG). Last, cardiolipin synthase catalyzes the synthesis of cardiolipin by transferring a phosphatidyl group from a second CDP-diacylglycerol to PG. It requires a divalent metal cation cofactor.

Reactions among these elements:
1. Dihydroxyacetone phosphate + NADH => Glycerol 3-phosphate + NAD; enzyme: Glycerol-3-phosphate dehydrogenase [NAD(+)], cytoplasmic (GPD1)
2. Eicosadienoyl-CoA + Glycerol 3-phosphate => Coenzyme A + LysoPA(20:2(11Z,14Z)/0:0); enzyme: Glycerol-3-phosphate acyltransferase (GPAM)

Proteins:
Glycerol-3-phosphate dehydrogenase [NAD(+)], cytoplasmic (GPD1, P21695); 1-Acyl-sn-glycerol-3-phosphate acyltransferase epsilon (AGPAT5, Q9NUQ2); Phosphatidate cytidylyltransferase 2 (CDS2, O95674); CDP-diacylglycerol--glycerol-3-phosphate 3-phosphatidyltransferase, mitochondrial (PGS1, Q32NB8); Phosphatidylglycerophosphatase and protein-tyrosine phosphatase 1 (PTPMT1, Q8WUK0); Cardiolipin synthase (CRLS1, Q9UJA2); Glycerol-3-phosphate acyltransferase

Genes in the diagram:
GPAM

Metabolites:
Coenzyme A; Cytidine monophosphate; Cytidine triphosphate; Dihydroxyacetone phosphate; Eicosadienoyl-CoA; Glycerol 3-phosphate; Hydrogen Ion; LysoPA(20:2(11Z,14Z)/0:0); NAD; NADH; PA(20:2(11Z,14Z)/16:1(9Z)); Palmitoleyl-CoA; PG(16:0/16:0); Phosphate; Pyrophosphate; Water

References:
PMID 16678169, PMID 21173190, PMID 22409430, PMID 16460752, PMID 24549054, PMID 7772607, PMID 14702039, PMID 17974005